Generated by homology with MetaCyc database (JunGeng/Microbiota-D3): pentose phosphate pathway (non-oxidative branch)
Organism: an organism or community that the file does not name
4 reactions and 3 genes.

- D-erythrose 4-phosphate + D-xylulose 5-phosphate <-> beta-D-fructofuranose 6-phosphate + D-glyceraldehyde 3-phosphate in the system. transketolase;D-fructose 6-phosphate:D-glyceraldehyde-3-phosphate glycolaldehydetransferase (EC 2.2.1.1), encoded by WP_005354217.1.
- Sedoheptulose7-phosphate + D-glyceraldehyde 3-phosphate <-> ribose-5-phosphate + D-xylulose 5-phosphate in the system. transketolase;sedoheptulose-7-phosphate:D-glyceraldehyde-3-phosphate glycoaldehyde transferase (EC 2.2.1.1), encoded by WP_005354217.1.
- ribose-5-phosphate <-> D-ribulose 5-phosphate in the system. ribose-5-phosphate isomerase;ribose-5-phosphate isomerase A;ribose 5-phosphate isomerase (EC 5.3.1.6), encoded by WP_005354996.1.
- D-ribulose 5-phosphate <-> D-xylulose 5-phosphate in the system. ribulose-phosphate 3-epimerase;ribulose phosphate 3-epimerase;pentose-5-phosphate 3-epimerase (EC 5.1.3.1), encoded by WP_005356478.1.